Cardiolipin Biosynthesis CL(a-13:0/a-15:0/a-15:0/i-13:0) (SMP0044010, PW044914)

Organism: Homo sapiens
Category: Disease

Summary:
Cardiolipin (CL) is an important component of the inner mitochondrial membrane where it constitutes about 20% of the total lipid composition. It is essential for the optimal function of numerous enzymes that are involved in mitochondrial energy metabolism. (Wikipedia) Cardiolipin biosynthesis occurs mainly in the mitochondria, but there also exists an alternative synthesis route for CDP-diacylglycerol that takes place in the endoplasmic reticulum. This second route may supplement this pathway. All membrane-localized enzymes are coloured dark green in the image. First, dihydroxyacetone phosphate (or glycerone phosphate) from glycolysis is used by the cytosolic enzyme glycerol-3-phosphate dehydrogenase [NAD(+)] to synthesize sn-glycerol 3-phosphate. Second, the mitochondrial outer membrane enzyme glycerol-3-phosphate acyltransferase esterifies an acyl-group to the sn-1 position of sn-glycerol 3-phosphate to form 1-acyl-sn-glycerol 3-phosphate (lysophosphatidic acid or LPA). Third, the enzyme 1-acyl-sn-glycerol-3-phosphate acyltransferase converts LPA into phosphatidic acid (PA or 1,2-diacyl-sn-glycerol 3-phosphate) by esterifying an acyl-group to the sn-2 position of the glycerol backbone. PA is then transferred to the inner mitochondrial membrane to continue cardiolipin synthesis. Fourth, magnesium-dependent phosphatidate cytidylyltransferase catalyzes the conversion of PA into CDP-diacylglycerol. Fifth, CDP-diacylglycerol--glycerol-3-phosphate 3-phosphatidyltransferase synthesizes phosphatidylglycerophosphate (PGP). Sixth, phosphatidylglycerophosphatase and protein-tyrosine phosphatase dephosphorylates PGP to form phosphatidylglycerol (PG). Last, cardiolipin synthase catalyzes the synthesis of cardiolipin by transferring a phosphatidyl group from a second CDP-diacylglycerol to PG. It requires a divalent metal cation cofactor. Newly synthesized cardiolipins undergo remodeling, a process carried out by the enzyme tafazzin. A mutated tafazzin gene disrupts this post-synthetic remodeling and causes Barth syndrome (BTHS), an X-linked human disease (PMID: 16973164). BTHS patients seem to lack acyl specificity and consequently, many potential cardiolipin species can exist (PMID: 16226238).

Reactions and transport:
1. NADH + Dihydroxyacetone phosphate + Hydrogen Ion => NAD + Glycerol 3-phosphate; catalyst: Glycerol-3-phosphate dehydrogenase [NAD(+)], cytoplasmic (GPD1)
2. Anteisotridecanoyl-CoA + Glycerol 3-phosphate => Coenzyme A + LPA(a-13:0/0:0); catalyst: Glycerol-3-phosphate acyltransferase 1, mitochondrial (GPAM)
3. Anteisopentadecanoyl-CoA + LPA(a-13:0/0:0) => Coenzyme A + PA(a-13:0/a-15:0); catalyst: 1-acyl-sn-glycerol-3-phosphate acyltransferase epsilon (AGPAT5)
4. Cytidine triphosphate + PA(a-13:0/a-15:0) => CDP-DG(a-13:0/a-15:0) + Pyrophosphate; catalyst: Phosphatidate cytidylyltransferase 2 (CDS2); EC 2.7.7.41
5. CDP-DG(a-13:0/a-15:0) + Glycerol 3-phosphate => Cytidine monophosphate + PGP(a-13:0/a-15:0); catalyst: CDP-diacylglycerol--glycerol-3-phosphate 3-phosphatidyltransferase, mitochondrial (PGS1); EC 2.7.8.5
6. Water + PGP(a-13:0/a-15:0) => PG(a-13:0/a-15:0) + Phosphate; catalyst: Phosphatidylglycerophosphatase and protein-tyrosine phosphatase 1 (PTPMT1)
7. PG(a-13:0/a-15:0) + CDP-DG(a-15:0/i-13:0) => Cytidine monophosphate + CL(a-13:0/a-15:0/a-15:0/i-13:0); catalyst: Cardiolipin synthase (CRLS1)

Linked pathways:
Glycolysis via Dihydroxyacetone phosphate

Proteins:
Phosphatidate cytidylyltransferase 2 (CDS2, O95674); Cardiolipin synthase (CRLS1, Q9UJA2); CDP-diacylglycerol--glycerol-3-phosphate 3-phosphatidyltransferase, mitochondrial (PGS1, Q32NB8); Glycerol-3-phosphate acyltransferase 1, mitochondrial (GPAM, Q9HCL2); Glycerol-3-phosphate dehydrogenase [NAD(+)], cytoplasmic (GPD1, P21695); Phosphatidylglycerophosphatase and protein-tyrosine phosphatase 1 (PTPMT1, Q8WUK0); 1-acyl-sn-glycerol-3-phosphate acyltransferase epsilon (AGPAT5, Q9NUQ2)

Metabolites:
Anteisopentadecanoyl-CoA; Anteisotridecanoyl-CoA; CDP-DG(a-13:0/a-15:0); CDP-DG(a-15:0/i-13:0); CL(a-13:0/a-15:0/a-15:0/i-13:0); Coenzyme A; Cytidine monophosphate; Cytidine triphosphate; Dihydroxyacetone phosphate; Glycerol 3-phosphate; Hydrogen Ion; LPA(a-13:0/0:0); NAD; NADH; PA(a-13:0/a-15:0); PG(a-13:0/a-15:0); PGP(a-13:0/a-15:0); Phosphate; Pyrophosphate; Water

References:
PMID 16678169, PMID 21173190, PMID 22409430, PMID 18238778, PMID 16460752, PMID 24549054, PMID 7772607, PMID 14702039, PMID 17974005